Pathway: Novobiocin biosynthesis - Pantoea sp. PSNIH1
KEGG pathway pant00401
Organism: Pantoea sp. PSNIH1 (Prokaryotes > Bacteria > Enterobacteria > Pantoea)
The steps and any description are KEGG's general ones. This genome's genes are matched to them by orthology.
Class: Metabolism > Biosynthesis of other secondary metabolites

Reactions:
L-Tyrosine <=> 3-(4-Hydroxyphenyl)pyruvate. L-Tyrosine + 2-Oxoglutarate <=> 3-(4-Hydroxyphenyl)pyruvate + L-Glutamate (R00734, EC 2.6.1.1, 2.6.1.57, 2.6.1.9). Catalysed by aspartate aminotransferase: PSNIH1_11265; histidinol-phosphate aminotransferase: PSNIH1_15825; aromatic-amino-acid transaminase: PSNIH1_07085.
Prephenate => 3-(4-Hydroxyphenyl)pyruvate. Prephenate + NAD+ <=> 3-(4-Hydroxyphenyl)pyruvate + CO2 + NADH + H+ (R01728, EC 1.3.1.12). Catalysed by chorismate mutase / prephenate dehydrogenase: tyrA (PSNIH1_01815).
